Sc_iND750 (zenenhm85/FBA): Transport  Endoplasmic Reticular
Organism: Saccharomyces cerevisiae S288C
10 reactions.

- 6 phospho D glucono 1 5 lactone [cytosol] <=> 6 phospho D glucono 1 5 lactone [endoplasmic_Reticulum]. 6 phospho D glucono 1 5 lactone endoplasmic reticular transport via diffusion, no gene assigned.
- Dolichol phosphate [cytosol] + H [cytosol] <=> Dolichol phosphate [endoplasmic_Reticulum] + H [endoplasmic_Reticulum]. dolichol phosphate endoplasmic reticular transport via proton symport, no gene assigned.
- Ergosterol [endoplasmic_Reticulum] <=> Ergosterol [cytosol]. ergosterol endoplasmic reticular transport, no gene assigned.
- Ergosta 5 7 22 24 28 tetraen 3beta ol [cytosol] <=> Ergosta 5 7 22 24 28 tetraen 3beta ol [endoplasmic_Reticulum]. Ergosta 5 6 22 24 28 tetraen 3beta ol endoplamic reticular transport, no gene assigned.
- D Glucose 6 phosphate [cytosol] <=> D Glucose 6 phosphate [endoplasmic_Reticulum]. glucose 6 phosphate endoplasmic reticular transport via diffusion, no gene assigned.
- H2O [cytosol] <=> H2O [endoplasmic_Reticulum]. H2O endoplasmic reticulum transport, no gene assigned.
- Mannan [cytosol] <=> Mannan [endoplasmic_Reticulum]. mannan endoplasmic reticulum transport via diffusion, no gene assigned.
- O2 [cytosol] <=> O2 [endoplasmic_Reticulum]. O2 transport endoplasmic reticulum, no gene assigned.
- S Squalene 2 3 epoxide [endoplasmic_Reticulum] <=> S Squalene 2 3 epoxide [cytosol]. Squalene 2 3 epoxide endoplamic reticular transport, no gene assigned.
- Squalene [cytosol] <=> Squalene [endoplasmic_Reticulum]. squalene endoplamic reticular transport, no gene assigned.